Path2Models BMID000000142291: Porphyrin and chlorophyll metabolism
Organism: Chlamydophila psittaci (strain RD1)
13 reactions and 11 genes.
The model assigns no subsystems; reactions are grouped by the KEGG pathway of their KEGG reaction, so a group may be only a fragment of its pathway. Arrows are two-way because the pipeline did not curate directions.

1. protoheme ferro-lyase (protoporphyrin-forming) (MNXR55401_i), EC 4.99.1.1
   2 H(+) + heme b <=> Fe(2+) + Protoporphyrin  (intracellular)
   Genes: Cpsi_1501

2. protoporphyrinogen-IX:oxygen oxidoreductase (MNXR56673_i), EC 1.3.3.4
   3 hydrogen peroxide + Protoporphyrin <=> protoporphyrinogen(2-) + 3 dioxygen  (intracellular)
   Genes: Cpsi_8621

3. Coproporphyrinogen:oxygen oxidoreductase(decarboxylating) (MNXR1272_i), EC 1.3.3.3
   2 H(+) + dioxygen + coproporphyrinogen III(4-) <=> 2 CO(2) + 2 H2O + protoporphyrinogen(2-)  (intracellular)
   Genes: Cpsi_4101 or Cpsi_8611

4. coproporphyrinogen-III:S-adenosyl-L-methionine oxidoreductase(decarboxylating) (MNXR1273_i), EC 1.3.99.22
   2 CO(2) + 2 5'-deoxyadenosine + protoporphyrinogen(2-) + 2 L-methionine zwitterion <=> 2 S-adenosyl-L-methionine + coproporphyrinogen III(4-)  (intracellular)
   Genes: Cpsi_4101 or Cpsi_8611

5. Uroporphyrinogen-III carboxy-lyase (MNXR5288_i), EC 4.1.1.37
   4 H(+) + uroporphyrinogen III(8-) <=> 4 CO(2) + coproporphyrinogen III(4-)  (intracellular)
   Genes: Cpsi_8601

6. Uroporphyrinogen I carboxy-lyase (MNXR5289_i), EC 4.1.1.37
   4 H(+) + uroporphyrinogen I <=> 4 CO(2) + coproporphyrinogen I  (intracellular)
   Genes: Cpsi_8601

7. protoporphyrinogen IX:menaquinone oxidoreductase (MNXR61165_i), EC 1.3.5.3
   Protoporphyrin + 3 Menaquinol <=> protoporphyrinogen(2-) + 3 Menaquinone  (intracellular)
   Genes: Cpsi_8621

8. Hydroxymethylbilane hydro-lyase(cyclizing) (MNXR5287_i), EC 4.2.1.75
   H2O + uroporphyrinogen III(8-) <=> preuroporphyrinogen(8-)  (intracellular)
   Genes: Cpsi_2361

9. porphobilinogen:(4-[2-carboxyethyl]-3-[carboxymethyl]pyrrol-2-yl)methyltransferase (hydrolysing) (MNXR2980_i), EC 2.5.1.61, 4.2.1.24, 4.3.1.8
   H2O + 4 porphobilinogen(1-) <=> 4 NH4(+) + preuroporphyrinogen(8-)  (intracellular)
   Genes: Cpsi_3361

10. 5-aminolevulinate hydro-lyase (adding 5-aminolevulinate and cyclizing; porphobilinogen-forming) (MNXR4380_i), EC 4.2.1.24
   H(+) + 2 H2O + porphobilinogen(1-) <=> 2 5-aminolevulinate  (intracellular)
   Genes: Cpsi_0061

11. (S)-4-Amino-5-oxopentanoate 4,5-aminomutase (MNXR2422_i), EC 5.4.3.8
   5-aminolevulinate <=> (S)-4-amino-5-oxopentanoic acid zwitterion  (intracellular)
   Genes: Cpsi_6181

12. L-glutamate-semialdehyde: NADP+ oxidoreductase(L-glutamyl-tRNA(Glu)-forming) (MNXR48203_i), EC 1.2.1.70
   H(+) + NADPH + L-glutamyl-tRNA(Glu) <=> (S)-4-amino-5-oxopentanoic acid zwitterion + NADP(+) + tRNA(Glu)  (intracellular)
   Genes: Cpsi_0351

13. L-glutamate:tRNA(Glu) ligase (AMP-forming) (MNXR48752_i), EC 6.1.1.17, 6.1.1.24
   ATP + L-glutamate + tRNA(Glu) <=> diphosphate(3-) + AMP + L-glutamyl-tRNA(Glu)  (intracellular)
   Genes: Cpsi_1951

Genes: Cpsi_4101, Cpsi_8611, Cpsi_1501, Cpsi_8621, Cpsi_8601, Cpsi_2361, Cpsi_3361, Cpsi_0061, Cpsi_6181, Cpsi_0351, Cpsi_1951